One subsystem of AGORA2 Escherichia coli DEC1E, a genome-scale metabolic model of Escherichia coli DEC1E, version 2.01: 27 reactions and 17 genes.

1. oxidoreductase, EC 1.14.13.-
   2-Octaprenyl-3-methyl-6-methoxy-1,4-benzoquinone + NADPH + O2 → H2O + NADP+ + 2-Octaprenyl-3-methyl-5-hydroxy-6-methoxy-1,4-benzoquinone  (cytosol)
   Genes: 868137.3.762_16.peg
   MetaNetX MNXR60025

2. Chorismate pyruvate lyase, EC 4.1.3.40
   chorismate → 4-hydroxybenzoate + Pyruvate  (cytosol)
   Genes: 868137.3.4780_1.peg
   MetaNetX MNXR1161

3. Hydroxybenzoate octaprenyltransferase, EC 2.5.1.39
   4-hydroxybenzoate + all-trans-Octaprenyl diphosphate → 3-Octaprenyl-4-hydroxybenzoate + Diphosphate  (cytosol)
   Genes: 868137.3.4781_4.peg
   MetaNetX MNXR55621

4. Octaprenyl-hydroxybenzoate decarboxylase, EC 4.1.1.-
   3-Octaprenyl-4-hydroxybenzoate + H+ → 2-Octaprenylphenol + CO2  (cytosol)
   Genes: 868137.3.4566_6.peg
   MetaNetX MNXR3978

5. R04987, EC 1.14.13.-
   2-Octaprenylphenol + H+ + NADPH + O2 → 2-Octaprenyl-6-hydroxyphenol + H2O + NADP+  (cytosol)
   Genes: 868137.3.3463.peg
   MetaNetX MNXR15867

6. 2-octaprenyl-6-hydroxyphenol methylase, EC 2.1.1.222, 2.1.1.64
   2-Octaprenyl-6-hydroxyphenol + S-Adenosyl-L-methionine → 2-Octaprenyl-6-methoxyphenol + S-Adenosyl-L-homocysteine + H+  (cytosol)
   Genes: BF02_RS0125255
   MetaNetX MNXR3953

7. 2-octaprenyl-6-methoxyphenol hydroxylase, EC 1.14.13.-
   2-Octaprenyl-6-methoxyphenol + O2 → 2-Octaprenyl-6-methoxy-1,4-benzoquinone + H2O  (cytosol)
   Genes: 868137.3.3464.peg
   MetaNetX MNXR80794

8. 2-octaprenyl-6-methoxyphenol hydroxylase (anaerobic), EC 1.14.13.-
   2-Octaprenyl-6-methoxyphenol + 2 ATP + 3 H2O + NAD+ → 2-Octaprenyl-6-methoxy-1,4-benzoquinol + 2 ADP + 3 H+ + NADH + 2 phosphate  (cytosol)

9. 2-Octaprenyl-6-methoxy-benzoquinol methylase, EC 2.1.1.201
   2-Octaprenyl-6-methoxy-1,4-benzoquinol + S-Adenosyl-L-methionine → 2-Octaprenyl-3-methyl-6-methoxy- 1,4-benzoquinol + S-Adenosyl-L-homocysteine + H+  (cytosol)
   MetaNetX MNXR69584

10. 2-Octaprenyl-3-methyl-6-methoxy-1,4-benzoquinol hydroxylase (anaerobic), EC 1.14.13.-
   2-Octaprenyl-3-methyl-6-methoxy- 1,4-benzoquinol + 2 ATP + 3 H2O + NAD+ → 2-Octaprenyl-3-methyl-5-hydroxy-6-methoxy-1,4-benzoquinol + 2 ADP + 3 H+ + NADH + 2 phosphate  (cytosol)
   MetaNetX MNXR69587

11. 3-Dimethylubiquinonol 3-methyltransferase, EC 2.1.1.64
   2-Octaprenyl-3-methyl-5-hydroxy-6-methoxy-1,4-benzoquinol + S-Adenosyl-L-methionine → S-Adenosyl-L-homocysteine + H+ + Ubiquinol-8  (cytosol)
   MetaNetX MNXR1632

12. S-adenosylmethione,2-demthylmenaquinone methyltransferase (menaquinone 7)
   S-Adenosyl-L-homocysteine + Menaquinol 7 + NADP+ → 2-Demethylmenaquinone 7 + S-Adenosyl-L-methionine + NADPH  (cytosol)
   MetaNetX MNXR93929

13. 1,4-dihydroxy-2-naphthoate polyprenyltransferase, EC 2.5.1.74
   2-Demethylmenaquinone 7 + CO2 + NADH + Diphosphate → 1,4-Dihydroxy-2-naphthoate + all-trans-Heptaprenyl diphosphate + NAD+  (cytosol)
   MetaNetX MNXR79883

14. 1,4-dihydroxy-2-naphthoate octaprenyltransferase
   1,4-Dihydroxy-2-naphthoate + all-trans-Octaprenyl diphosphate → 2-Demethylmenaquinone 8 + CO2 + H+ + Diphosphate  (cytosol)
   Genes: 868137.3.4657.peg

15. S-adenosylmethione:2-demthylmenaquinone methyltransferase (menaquinone 8)
   2-Demethylmenaquinone 8 + S-Adenosyl-L-methionine ⇌ S-Adenosyl-L-homocysteine + H+ + Menaquinone 8  (cytosol)
   Genes: 868137.3.4558.peg
   MetaNetX MNXR68360

16. 1,4-dihydroxy-2-naphthoate octaprenyltransferase, EC 2.5.1.74
   1,4-Dihydroxy-2-naphthoate + H+ + all-trans-Octaprenyl diphosphate → 2-Demethylmenaquinol 8 + CO2 + Diphosphate  (cytosol)
   MetaNetX MNXR55224

17. S-adenosylmethione:2-demthylmenaquinole methyltransferase (menaquinone 8), EC 2.1.1.163
   2-Demethylmenaquinol 8 + S-Adenosyl-L-methionine → S-Adenosyl-L-homocysteine + H+ + Menaquinol 8  (cytosol)
   MetaNetX MNXR710

18. 2-Octaprenylphenol hydroxylase (anaerobic)
   2-Octaprenylphenol + 2 ATP + 3 H2O + NAD+ → 2-Octaprenyl-6-hydroxyphenol + 2 ADP + 3 H+ + NADH + 2 phosphate  (cytosol)
   MetaNetX MNXR3981

19. 2 succinyl 6 hydroxy 2 4 cyclohexadiene 1 carboxylate synthase, EC 4.2.99.20, 2.2.1.9
   2-Oxoglutarate + H+ + Isochorismate ⇌ 2-Succinyl-6-hydroxy-2,4-cyclohexadiene-1-carboxylate + CO2 + Pyruvate  (cytosol)
   MetaNetX MNXR27537

20. O-succinylbenzoate-CoA synthase, EC 4.2.1.-
   2-Succinyl-6-hydroxy-2,4-cyclohexadiene-1-carboxylate → H2O + o-Succinylbenzoate  (cytosol)
   Genes: 868137.3.2820.peg
   MetaNetX MNXR4945

21. o-succinylbenzoate-CoA ligase, EC 6.2.1.26
   ATP + CoA + o-Succinylbenzoate → AMP + Diphosphate + O-Succinylbenzoyl-CoA  (cytosol)
   Genes: 868137.3.2819.peg
   MetaNetX MNXR4944

22. 1,4-dihydroxy-2-naphthoyl-CoA synthase
   H+ + O-Succinylbenzoyl-CoA → 1,4-Dihydroxy-2-naphthoyl-CoA + H2O  (cytosol)
   Genes: BF02_RS11000

23. 1,4-dihydroxy-2-naphthoyl-CoA hydrolase
   1,4-Dihydroxy-2-naphthoyl-CoA + H2O → CoA + 1,4-Dihydroxy-2-naphthoate + H+  (cytosol)
   Genes: 868137.3.1925.peg

24. naphthoate synthase, EC 4.1.3.36
   O-Succinylbenzoyl-CoA → CoA + 1,4-Dihydroxy-2-naphthoate  (cytosol)
   Genes: 868137.3.2821.peg
   MetaNetX MNXR3857

25. isochorismate synthase, EC 5.4.99.6
   chorismate ⇌ Isochorismate  (cytosol)
   Genes: 868137.3.2824.peg
   MetaNetX MNXR3070

26. 2-succinyl-5-enolpyruvyl-6-hydroxy-3-cyclohexene-1-carboxylic-acid synthase, EC 2.2.1.9
   2-Oxoglutarate + H+ + Isochorismate → 2-Succinyl-5-enolpyruvyl-6-hydroxy-3-cyclohexene-1-carboxylate + CO2  (cytosol)
   Genes: 868137.3.2823.peg
   MetaNetX MNXR57284

27. 2-succinyl-6-hydroxy-2,4-cyclohexadiene-1-carboxylate synthase, EC 4.2.99.20
   2-Succinyl-5-enolpyruvyl-6-hydroxy-3-cyclohexene-1-carboxylate → 2-Succinyl-6-hydroxy-2,4-cyclohexadiene-1-carboxylate + Pyruvate  (cytosol)
   Genes: 868137.3.2822.peg
   MetaNetX MNXR57288

Genes: 868137.3.762_16.peg, 868137.3.3464.peg, 868137.3.4558.peg, 868137.3.4780_1.peg, 868137.3.4657.peg, BF02_RS11000, 868137.3.4781_4.peg, 868137.3.2824.peg, 868137.3.1925.peg, 868137.3.3463.peg, 868137.3.2821.peg, BF02_RS0125255, 868137.3.4566_6.peg, 868137.3.2823.peg, 868137.3.2822.peg, 868137.3.2819.peg, 868137.3.2820.peg

Subsystem: Ubiquinone and other terpenoid-quinone biosynthesis